Glycerophospholipid metabolism in an organism or community that the file does not name
Subsystem of BIN_10_SEED_model (celawson87/reverseEcology), a genome-scale metabolic model of an organism or community that the file does not name. It holds 4 reactions and 2 genes.
The model file names no subsystems; reactions are grouped by the subsystem or pathway that their identifiers have in BiGG, VMH, KEGG or MetaCyc, so a group may be only a fragment of its pathway.

1. sn-Glycero-3-phosphoethanolamine glycerophosphohydrolase (rxn01073_c0), EC 3.1.4.2
   H2O + Glycerophosphoethanolamine -> Aminoethanol + Glycerol-3-phosphate  (cytosol_0)
   Genes: kb|g.261665.CDS.582

2. sn-Glycerol-3-phosphate:NADP+ 2-oxidoreductase (rxn00612_c0), EC 1.1.1.261
   NADP + Glycerol-3-phosphate <-> H+ + Glycerone-phosphate + NADPH  (cytosol_0)
   Genes: kb|g.261665.CDS.633

3. sn-Glycerol-3-phosphate:NAD+ 2-oxidoreductase (rxn00611_c0), EC 1.1.1.8
   Glycerol-3-phosphate + NAD <-> H+ + NADH + Glycerone-phosphate  (cytosol_0)
   Genes: kb|g.261665.CDS.633

4. sn-Glycero-3-phosphocholine glycerophosphohydrolase (rxn00758_c0), EC 3.1.4.2
   Glycerophosphocholine + H2O -> Glycerol-3-phosphate + Choline  (cytosol_0)
   Genes: kb|g.261665.CDS.582

Genes: kb|g.261665.CDS.582, kb|g.261665.CDS.633